One subsystem of lane122s000521_bin.2.p (franciscozorrilla/soil_auxo), a genome-scale metabolic model of an organism or community that the file does not name: 29 reactions and 22 genes.
The model file names no subsystems; reactions are grouped by the subsystem or pathway that their identifiers have in BiGG, VMH, KEGG or MetaCyc, so a group may be only a fragment of its pathway.

1. Murein D,D-endopeptidase (murein3px4p) (periplasm)
   H2O + Two disacharide linked murein units, tripeptide crosslinked tetrapeptide (A2pm->D-ala) (middle of chain) => Two linked disacharide tetrapeptide and tripeptide murein units (uncrosslinked, middle of chain)  (periplasm)
   Genes: NODE_25_length_77854_cov_11_297196_33

2. Murein lytic transglycosylase (murein4p3p) (periplasm)
   Two linked disacharide tetrapeptide and tripeptide murein units (uncrosslinked, middle of chain) => N-Acetyl-D-glucosamine(anhydrous)N-Acetylmuramyl-tripeptide + N-Acetyl-D-glucosamine(anhydrous)N-Acetylmuramyl-tetrapeptide  (periplasm)
   Genes: NODE_19_length_97239_cov_11_738653_19 or NODE_1_length_999778_cov_11_915455_605 or NODE_24_length_85679_cov_12_026273_54 or NODE_3_length_467404_cov_12_136510_48 or NODE_4_length_347019_cov_11_498882_273

3. N-Acetyl-D-glucosamine(anhydrous)N-Acetylmuramyl-tripeptide amidase (periplasm)
   N-Acetyl-D-glucosamine(anhydrous)N-Acetylmuramyl-tripeptide + H2O => L-alanine-D-glutamate-meso-2,6-diaminoheptanedioate + N-Acetyl-D-glucosamine(anhydrous)N-Acetylmuramic acid  (periplasm)
   Genes: NODE_1_length_999778_cov_11_915455_454

4. Tripeptide (LalaDgluMdap) transport via ABC system (periplasm)
   L-alanine-D-glutamate-meso-2,6-diaminoheptanedioate [periplasm] + ATP [cytosol] + H2O [cytosol] => L-alanine-D-glutamate-meso-2,6-diaminoheptanedioate [cytosol] + ADP [cytosol] + H+ [cytosol] + Phosphate [cytosol]
   Genes: (NODE_24_length_85679_cov_12_026273_83 and NODE_24_length_85679_cov_12_026273_84 and NODE_24_length_85679_cov_12_026273_85 and NODE_24_length_85679_cov_12_026273_86 and NODE_24_length_85679_cov_12_026273_87) or (NODE_24_length_85679_cov_12_026273_83 and NODE_24_length_85679_cov_12_026273_84 and NODE_24_length_85679_cov_12_026273_85 and NODE_24_length_85679_cov_12_026273_86 and NODE_9_length_236776_cov_10_381337_139)

5. L-alanyl-gamma-D-glutamyl-meso-diaminopimelate hydrolase
   L-alanine-D-glutamate-meso-2,6-diaminoheptanedioate + H2O => Meso-2,6-Diaminoheptanedioate + L-alanine-D-glutamate  (cytosol)

6. L-alanyl-gamma-glutamate epimerase, EC 5.1.1.20
   L-alanine-D-glutamate <=> L-alanine-L-glutamate  (cytosol)
   Genes: NODE_1_length_999778_cov_11_915455_83

7. L-alanyl-gamma-L-glutamate peptidase, EC 3.4.13.18
   L-alanine-L-glutamate + H2O => L-Alanine + L-Glutamate  (cytosol)

8. UDP-N-acetylmuramate:L-alanyl-gamma-D-glutamyl-meso-diaminopimelate ligase
   L-alanine-D-glutamate-meso-2,6-diaminoheptanedioate + ATP + UDP-N-acetylmuramate => ADP + H+ + Phosphate + UDP-N-acetylmuramoyl-L-alanyl-D-gamma-glutamyl-meso-2,6-diaminopimelate  (cytosol)

9. N-Acetyl-D-glucosamine(anhydrous)N-Acetylmuramyl-tetrapeptide amidase (periplasm)
   N-Acetyl-D-glucosamine(anhydrous)N-Acetylmuramyl-tetrapeptide + H2O => L-alanine-D-glutamate-meso-2,6-diaminoheptanedioate-D-alanine + N-Acetyl-D-glucosamine(anhydrous)N-Acetylmuramic acid  (periplasm)
   Genes: NODE_1_length_999778_cov_11_915455_454

10. Tetrapeptide (LalaDgluMdapDala) transport via ABC system (periplasm)
   L-alanine-D-glutamate-meso-2,6-diaminoheptanedioate-D-alanine [periplasm] + ATP [cytosol] + H2O [cytosol] => L-alanine-D-glutamate-meso-2,6-diaminoheptanedioate-D-alanine [cytosol] + ADP [cytosol] + H+ [cytosol] + Phosphate [cytosol]
   Genes: (NODE_24_length_85679_cov_12_026273_83 and NODE_24_length_85679_cov_12_026273_84 and NODE_24_length_85679_cov_12_026273_85 and NODE_24_length_85679_cov_12_026273_86 and NODE_24_length_85679_cov_12_026273_87) or (NODE_24_length_85679_cov_12_026273_83 and NODE_24_length_85679_cov_12_026273_84 and NODE_24_length_85679_cov_12_026273_85 and NODE_24_length_85679_cov_12_026273_86 and NODE_9_length_236776_cov_10_381337_139)

11. Tetrapeptide L,D-carboxypeptidase
   L-alanine-D-glutamate-meso-2,6-diaminoheptanedioate-D-alanine + H2O => L-alanine-D-glutamate-meso-2,6-diaminoheptanedioate + D-Alanine  (cytosol)

12. GlcNAc-anhMurNAc tetrapeptide transport in via proton symport (periplasm)
   N-Acetyl-D-glucosamine(anhydrous)N-Acetylmuramyl-tetrapeptide [periplasm] + H+ [periplasm] => N-Acetyl-D-glucosamine(anhydrous)N-Acetylmuramyl-tetrapeptide [cytosol] + H+ [cytosol]

13. N-Acetyl-D-glucosamine(anhydrous)N-Acetylmuramyl-tetrapeptide amidase
   N-Acetyl-D-glucosamine(anhydrous)N-Acetylmuramyl-tetrapeptide + H2O => L-alanine-D-glutamate-meso-2,6-diaminoheptanedioate-D-alanine + N-Acetyl-D-glucosamine(anhydrous)N-Acetylmuramic acid  (cytosol)
   Genes: NODE_4_length_347019_cov_11_498882_274

14. N-Acetyl-D-glucosamine(anhydrous)N-Acetylmuramyl beta -1,4-N-acetylglucosaminidase
   N-Acetyl-D-glucosamine(anhydrous)N-Acetylmuramic acid + H2O => N-Acetyl-D-glucosamine + 1,6-anhydrous-N-Acetylmuramate  (cytosol)
   Genes: NODE_1_length_999778_cov_11_915455_227

15. N-acetylglucosamine kinase, EC 2.7.1.59
   N-Acetyl-D-glucosamine + ATP => N-Acetyl-D-glucosamine 6-phosphate + ADP + H+  (cytosol)
   Genes: NODE_2_length_593459_cov_11_790907_270

16. 1,6-anhydrous-N-Acetylmuramate kinase
   1,6-anhydrous-N-Acetylmuramate + ATP + H2O => N-acetylmuramate 6-phosphate + ADP + H+  (cytosol)
   Genes: NODE_1_length_999778_cov_11_915455_150

17. N-Acetyl-D-glucosamine(anhydrous)N-Acetylmuramyl-tetrapeptide L,D-carboxypeptidase
   N-Acetyl-D-glucosamine(anhydrous)N-Acetylmuramyl-tetrapeptide + H2O => D-Alanine + N-Acetyl-D-glucosamine(anhydrous)N-Acetylmuramyl-tripeptide  (cytosol)

18. N-Acetyl-D-glucosamine(anhydrous)N-Acetylmuramyl-tripeptide amidase
   N-Acetyl-D-glucosamine(anhydrous)N-Acetylmuramyl-tripeptide + H2O => L-alanine-D-glutamate-meso-2,6-diaminoheptanedioate + N-Acetyl-D-glucosamine(anhydrous)N-Acetylmuramic acid  (cytosol)
   Genes: NODE_4_length_347019_cov_11_498882_274

19. N-Acetyl-D-glucosamine(anhydrous)N-Acetylmuramyl-tripeptide beta -1,4-N-acetylglucosaminidase
   N-Acetyl-D-glucosamine(anhydrous)N-Acetylmuramyl-tripeptide + H2O => N-Acetyl-D-glucosamine + 1,6-anhydrous-N-Acetylmuramyl-tripeptide  (cytosol)
   Genes: NODE_1_length_999778_cov_11_915455_227

20. Anhydrous-N-Acetylmuramyl-tripeptide amidase
   1,6-anhydrous-N-Acetylmuramyl-tripeptide + H2O => L-alanine-D-glutamate-meso-2,6-diaminoheptanedioate + 1,6-anhydrous-N-Acetylmuramate  (cytosol)
   Genes: NODE_4_length_347019_cov_11_498882_274

21. N-Acetyl-D-glucosamine(anhydrous)N-Acetylmuramyl-tetrapeptide beta -1,4-N-acetylglucosaminidase
   N-Acetyl-D-glucosamine(anhydrous)N-Acetylmuramyl-tetrapeptide + H2O => N-Acetyl-D-glucosamine + 1,6-anhydrous-N-Acetylmuramyl-tetrapeptide  (cytosol)
   Genes: NODE_1_length_999778_cov_11_915455_227

22. Anhydrous-N-Acetylmuramyl-tetrapeptide amidase
   1,6-anhydrous-N-Acetylmuramyl-tetrapeptide + H2O => L-alanine-D-glutamate-meso-2,6-diaminoheptanedioate-D-alanine + 1,6-anhydrous-N-Acetylmuramate  (cytosol)
   Genes: NODE_4_length_347019_cov_11_498882_274

23. Murein D,D-endopeptidase (murein5px4p) (periplasm)
   H2O + Two disacharide linked murein units, pentapeptide crosslinked tetrapeptide (A2pm->D-ala) (middle of chain) => Two linked disacharide pentapeptide and tetrapeptide murein units (uncrosslinked, middle of chain)  (periplasm)
   Genes: NODE_25_length_77854_cov_11_297196_33

24. Murein D,D-endopeptidase (murein4px4px4p) (periplasm)
   H2O + Three disacharide linked murein units (tetrapeptide crosslinked tetrapeptide (A2pm->D-ala) & tetrapeptide corsslinked tetrapeptide (A2pm->D-ala)) (middle of chain) => Three disacharide linked murein units (tetrapeptide crosslinked tetrapeptide (A2pm->D-ala), one uncrosslinked tetrapaptide) (middle of chain)  (periplasm)
   Genes: NODE_25_length_77854_cov_11_297196_33

25. Murein lytic transglycosylase (murein4px4p4p) (periplasm)
   Three disacharide linked murein units (tetrapeptide crosslinked tetrapeptide (A2pm->D-ala), one uncrosslinked tetrapaptide) (middle of chain) => N-Acetyl-D-glucosamine(anhydrous)N-Acetylmuramyl-tetrapeptide + Two disacharide linked murein units, tetrapeptide corsslinked tetrapeptide (A2pm->D-ala) (middle of chain)  (periplasm)
   Genes: NODE_19_length_97239_cov_11_738653_19 or NODE_1_length_999778_cov_11_915455_605 or NODE_24_length_85679_cov_12_026273_54 or NODE_3_length_467404_cov_12_136510_48 or NODE_4_length_347019_cov_11_498882_273

26. Murein D,D-endopeptidase (murein4px4p) (periplasm)
   H2O + Two disacharide linked murein units, tetrapeptide corsslinked tetrapeptide (A2pm->D-ala) (middle of chain) => Two linked disacharide tetrapeptide murein units (uncrosslinked, middle of chain)  (periplasm)
   Genes: NODE_25_length_77854_cov_11_297196_33

27. Murein lytic transglycosylase (murein4p4p) (periplasm)
   Two linked disacharide tetrapeptide murein units (uncrosslinked, middle of chain) => 2 N-Acetyl-D-glucosamine(anhydrous)N-Acetylmuramyl-tetrapeptide  (periplasm)
   Genes: NODE_19_length_97239_cov_11_738653_19 or NODE_1_length_999778_cov_11_915455_605 or NODE_24_length_85679_cov_12_026273_54 or NODE_3_length_467404_cov_12_136510_48 or NODE_4_length_347019_cov_11_498882_273

28. Murein L,D-endopeptidase (murein5px3p) (periplasm)
   H2O + Two disacharide linked murein units, pentapeptide corsslinked tripeptide (A2pm->A2pm) (middle of chain) => Two linked disacharide pentapeptide and tripeptide murein units (uncrosslinked, middle of chain)  (periplasm)
   Genes: NODE_1_length_999778_cov_11_915455_154 or NODE_3_length_467404_cov_12_136510_120 or NODE_3_length_467404_cov_12_136510_175 or NODE_6_length_288160_cov_12_578424_18

29. Murein lytic transglycosylase (murein3p3p) (periplasm)
   Two linked disacharide tripeptide murein units (uncrosslinked, middle of chain) => 2 N-Acetyl-D-glucosamine(anhydrous)N-Acetylmuramyl-tripeptide  (periplasm)
   Genes: NODE_19_length_97239_cov_11_738653_19 or NODE_1_length_999778_cov_11_915455_605 or NODE_24_length_85679_cov_12_026273_54 or NODE_3_length_467404_cov_12_136510_48 or NODE_4_length_347019_cov_11_498882_273

Genes: NODE_24_length_85679_cov_12_026273_83, NODE_24_length_85679_cov_12_026273_84, NODE_24_length_85679_cov_12_026273_85, NODE_24_length_85679_cov_12_026273_86, NODE_24_length_85679_cov_12_026273_87, NODE_9_length_236776_cov_10_381337_139, NODE_2_length_593459_cov_11_790907_270, NODE_4_length_347019_cov_11_498882_274, NODE_1_length_999778_cov_11_915455_454, NODE_1_length_999778_cov_11_915455_227, NODE_1_length_999778_cov_11_915455_83, NODE_1_length_999778_cov_11_915455_150, NODE_25_length_77854_cov_11_297196_33, NODE_1_length_999778_cov_11_915455_154, NODE_3_length_467404_cov_12_136510_120, NODE_3_length_467404_cov_12_136510_175, NODE_6_length_288160_cov_12_578424_18, NODE_19_length_97239_cov_11_738653_19, NODE_1_length_999778_cov_11_915455_605, NODE_24_length_85679_cov_12_026273_54, NODE_3_length_467404_cov_12_136510_48, NODE_4_length_347019_cov_11_498882_273

Subsystem: Murein Recycling